Shigella_1 (cgj-tang/MAMBO_MCMC_run): Fatty Acid Degradation
Organism: Shigella flexneri 2a str. 301
5 reactions and 9 genes.
The model file names no subsystems; reactions are grouped by the subsystem or pathway that their identifiers have in BiGG, VMH, KEGG or MetaCyc, so a group may be only a fragment of its pathway.

- NAD + (S)-3-Hydroxybutyryl-CoA <=> NADH + H+ + Acetoacetyl-CoA in the cytosol_0. (S)-3-Hydroxybutanoyl-CoA:NAD+ oxidoreductase (EC 1.1.1.211, 1.1.1.35), encoded by (((fig|198214.7.peg.4622) or (fig|198214.7.peg.2889)) and unknown gene) or ((fig|198214.7.peg.4622) or (fig|198214.7.peg.2889)).
- 2 Acetyl-CoA <=> CoA + Acetoacetyl-CoA in the cytosol_0. Acetyl-CoA:acetyl-CoA C-acetyltransferase (EC 2.3.1.9), encoded by ((fig|198214.7.peg.2890) or (fig|198214.7.peg.4621)) or (fig|198214.7.peg.3395).
- NAD + 1-Alcohol <=> NADH + H+ + RCHO in the cytosol_0. primary_alcohol:NAD+ oxidoreductase (EC 1.1.1.1, 1.1.1.71), encoded by (fig|198214.7.peg.4984) or (fig|198214.7.peg.1458) or (fig|198214.7.peg.2070) or (fig|198214.7.peg.4284).
- (S)-3-Hydroxybutyryl-CoA <=> (R)-3-Hydroxybutanoyl-CoA in the cytosol_0. (S)-3-Hydroxybutanoyl-CoA 3-epimerase (EC 5.1.2.3), encoded by ((fig|198214.7.peg.4622) or (fig|198214.7.peg.2889)) or ((fig|198214.7.peg.4622) or (fig|198214.7.peg.2889)).
- (S)-3-Hydroxybutyryl-CoA <=> H2O + Crotonyl-CoA in the cytosol_0. (S)-3-Hydroxybutanoyl-CoA hydro-lyase (EC 4.2.1.-, 4.2.1.17, 4.2.1.55), encoded by (fig|198214.7.peg.2889) or (fig|198214.7.peg.4622).